2702.178 (emmamglass/bacterialvaginosis_interactions): Valine, leucine and isoleucine degradation
Organism: Gardnerella vaginalis
4 reactions and 3 genes.
The model file names no subsystems; reactions are grouped by the subsystem or pathway that their identifiers have in BiGG, VMH, KEGG or MetaCyc, so a group may be only a fragment of its pathway.
Gene identifiers with a prefix, such as gvg:HMPREF0421_21230, appear to be sequence matches in KEGG and can belong to other species.

1. Propionyl-Coa Carboxylase (rxn20619_c), EC 6.4.1.3
   ATP + Propionyl-CoA + H2CO3 -> D-methylmalonyl-CoA + ADP + Phosphate + H+  (cytosol)
   Genes: gvg:HMPREF0421_21230 or gvh:HMPREF9231_0304

2. Valine Transaminase (rxn38055_c), EC 2.6.1.42, 2.6.1.6
   2-Oxoglutarate + L-Valine <-> L-Glutamate + 3-Methyl-2-oxobutanoate  (cytosol)
   Genes: gvg:HMPREF0421_20722

3. Isoleucine Transaminase (rxn38053_c), EC 2.6.1.42
   L-Isoleucine + 2-Oxoglutarate <-> 3MOP + L-Glutamate  (cytosol)
   Genes: gvg:HMPREF0421_20722

4. BRANCHED-CHAINAMINOTRANSFERLEU-RXN (rxn38054_c), EC 2.6.1.42, 2.6.1.6, 2.6.1.67
   L-Leucine + 2-Oxoglutarate <-> 4MOP + L-Glutamate  (cytosol)
   Genes: gvg:HMPREF0421_20722